07_14_2015_model (marichards/methanococcus): Reactions with no subsystem
Organism: an organism or community that the file does not name
41 reactions and 29 genes.

1. R-Tartrate hydro-lyase, EC 4.2.1.32, 4.2.1.81
   Tartrate -> H2O + Oxaloacetate  (cytosol)
   Genes: mmp1548 or mmp0130

2. Malonyl-CoA:pyruvate carboxyltransferase, EC 2.1.3.1
   Acetyl-CoA + Oxaloacetate -> Pyruvate + Malonyl-CoA  (cytosol)

3. fatty acid synthase (n-C18:0), EC 2.3.1.85
   3 H + 2 NADPH + Palmitate + Malonyl-CoA -> CO2 + CoA + H2O + 2 NADP + Octadecanoate (n-C18:0)  (cytosol)

4. acyl-[acyl-carrier-protein] synthetase  (n-C18:0), EC 6.2.1.20
   H + ATP + Octadecanoate (n-C18:0) + ACP -> PPi + AMP + Octadecanoyl-ACP  (cytosol)

5. C180SN
   7 CO2 + 8 H2O + 16 NADP + 7 ACP + Octadecanoyl-ACP -> 23 H + 16 NADPH + 7 Malonyl-acyl-carrierprotein- + Acetoacetyl-ACP  (cytosol)

6. beta-ketoacyl-ACP synthase (2), EC 2.3.1.180
   CO2 + CoA + Acetoacetyl-ACP -> H + Acetyl-CoA + Malonyl-acyl-carrierprotein-  (cytosol)
   Genes: mmp1211

7. b-ketoacyl synthetase (n-C14:0), EC 2.3.1.41
   17 H + Acetyl-CoA + 12 NADPH + 6 Malonyl-CoA -> 6 CO2 + 7 CoA + 5 H2O + 12 NADP + Myristic_acid  (cytosol)

8. fatty acid synthase (n-C16:0), EC 2.3.1.85
   3 H + 2 NADPH + Myristic_acid + Malonyl-CoA -> CO2 + CoA + H2O + 2 NADP + Palmitate  (cytosol)

9. Citramalate_synthase, EC 2.3.3.-, 2.3.1.182
   Acetyl-CoA + H2O + Pyruvate -> H + CoA + Citramalate  (cytosol)
   Genes: mmp1018

10. (R)-2-Methylmalate hydro-lyase, EC 4.2.1.35
   Citramalate <-> H2O + Citraconate  (cytosol)
   Genes: mmp1149

11. Isopropylmalate_isomerase
   2 H + H2O + Citraconate <-> H2 + D-erythro-3-methylmalate  (cytosol)
   Genes: mmp1480

12. Methylmalate_dehydrogenase, EC 1.1.1.85
   NAD + H2 + D-erythro-3-methylmalate <-> 2 H + CO2 + NADH + 2-Oxobutyrate  (cytosol)
   Genes: mmp0539

13. 2-aceto-2-hydroxybutanoate synthase, EC 4.1.3.18
   H + Pyruvate + 2-Oxobutyrate -> CO2 + 2-Aceto-2-hydroxybutanoate  (cytosol)
   Genes: mmp0650 or mmp0651

14. ketol-acid reductoisomerase (2-Acetolactate), EC 1.1.1.86
   H + NADPH + 2-Aceto-2-hydroxybutanoate <-> NADP + 2_3-Dihydroxy-3-methylvalerate  (cytosol)
   Genes: mmp0654

15. Carbon monoxide dehydrogenase
   3 H + CO2 + Reducedferredoxin <-> H2O + Oxidizedferredoxin + 0.5 H2 + CO  (cytosol)
   Genes: mmp0979 and mmp0980 and mmp0981 and mmp0982 and mmp0983 and mmp0984 and mmp0985

16. Acetyl-CoA synthase, EC 6.2.1.1
   CoA + 5-Methyl-H4MPT + 0.5 H2 + CO <-> H + Acetyl-CoA + H4MPT  (cytosol)
   Genes: mmp0979 and mmp0980 and mmp0981 and mmp0982 and mmp0983 and mmp0984 and mmp0985

17. indolepyruvate ferredoxin oxidoreductase
   CoA + Oxidizedferredoxin + Indole-3-pyruvate <-> H + CO2 + Reducedferredoxin + S-2-(indol-3-yl)acetyl-CoA  (cytosol)
   Genes: (mmp0315 and mmp0316) or (mmp0713 and mmp0714)

18. isochorismate:2-oxoglutarate:cyclodienyltransferase(decarboxylating,, EC 2.5.1.64, 4.1.1.71, 4.1.3.-
   CO2 + Pyruvate + SHCHC -> H + 2-Oxoglutarate + Isochorismate  (cytosol)

19. dTDP-4-amino-4,6-dideoxy-D-glucose:2-oxoglutarate aminotransferase, EC 2.6.1.33
   2-Oxoglutarate + dTDP-4-amino-4_6-dideoxy-D-glucose <-> L-Glutamate + dTDP-4-oxo-6-deoxy-D-glucose  (cytosol)
   Genes: mmp0351

20. LL-2,6-diaminoheptanedioate:2-Oxoglutarate aminotransferase, EC 4.2.1.-
   H + H2O + L-Glutamate + tetrahydrodipicolinate <-> 2-Oxoglutarate + LL-2_6-Diaminopimelate  (cytosol)
   Genes: mmp1527

21. (S)-Malate:NADP+ oxidoreductase, EC 1.1.1.82
   H + NADPH + Oxaloacetate -> NADP + L-Malate  (cytosol)
   Genes: mmp0645

22. 2-Oxo-4-methyl-3-carboxypentanoate decarboxylation
   H + 2-isopropyl-3-oxosuccinate -> CO2 + 4MOP  (cytosol)

23. rxn05116
   H + 2-Amino-3-oxo-4-phosphonooxybutyrate -> CO2 + 3-Amino-2-oxopropyl_phosphate  (cytosol)

24. Hexaprenyl-pyrophosphate-synthase, EC 2.5.1.83
   3 PPi + all-trans-Hexaprenyl_diphosphate -> 3 Isopentenyldiphosphate + Farnesyldiphosphate  (cytosol)

25. (S)-3-methyl-2-oxopentanoate:NAD+ 2-oxidoreductase, EC 1.2.1.25
   CoA + NAD + 3MOP -> CO2 + NADH + 2-Methylbutyryl-CoA  (cytosol)
   Genes: mmp1259

26. ATP:nucleoside-phosphate phosphotransferase, EC 2.7.4.4, 2.7.4.14, 2.7.4.22, 2.7.4.-
   ATP + UMP -> ADP + UDP  (cytosol)
   Genes: mmp0385

27. 5'-Inosinate phosphoribohydrolase, EC 3.2.2.12
   ribose-5-phosphate + HYXN -> H2O + IMP  (cytosol)

28. 2,3-diketo-5-methylthio-1-phosphopentane degradation reaction
   3 H2O + 2 NAD + 2_3-diketo5-methylthio-1-phosphopentane -> 5 H + Phosphate + Formate + 2 NADH + 4-methylthio_2-oxobutyrate  (cytosol)

29. rxn05023, EC 3.1.2.-
   H2O + 1_4-Dihydroxy-2-naphthoyl-CoA -> H + CoA + 1-4-Dihydroxy-2-naphthoate  (cytosol)

30. acetyl-phosphate ammonia:thioredoxin disulfide, EC 1.21.4.2
   2 H + Reduced thioredoxin + Phosphate + Glycine -> Oxidized thioredoxin + H2O + NH3 + Acetylphosphate  (cytosol)

31. L-Serine hydro-lyase (adding homocysteine), EC 4.2.1.22
   H2S + L-Serine -> H2O + L-Cysteine  (cytosol)

32. Thiol:fumarate reductase
   Fumarate + CoM + HTP -> Succinate + CoM-S-S-CoB  (cytosol)
   Genes: mmp1277 and mmp1067

33. D-Mannose-6-phosphate ketol-isomerase, EC 5.3.1.8
   D-mannose-6-phosphate <-> D-fructose-6-phosphate  (cytosol)

34. ATP:6-deoxy-L-galactose 1-phosphotransferase, EC 2.7.1.52
   ATP + L-Fucose <-> ADP + L-Fucose1-phosphate  (cytosol)

35. GTP:L-fucose-1-phosphate guanylyltransferase, EC 2.7.7.30
   GTP + L-Fucose1-phosphate <-> PPi + GDP-L-fucose  (cytosol)

36. F420:NADP oxidoreductase
   NADP + Reduced_coenzyme_F420 <-> H + NADPH + Coenzyme_F420  (cytosol)
   Genes: mmp1550

37. 5,10-Methylenetetrahydromethanopterin 3-Methyl-2-oxobutanoate methyltransferase
   H2O + 3-Methyl-2-oxobutanoate + 5_10-Methylenetetrahydromethanopterin -> H4MPT + 2-Dehydropantoate  (cytosol)

38. 5,10-Methylenetetrahydromethanopterin dUMP C-methyltransferase
   dUMP + 5_10-Methylenetetrahydromethanopterin -> dTMP + 7,8-Dihydromethanopterin  (cytosol)

39. Dihydromethanopterin reductase, EC 1.5.1.47
   H + NADPH + 7,8-Dihydromethanopterin -> NADP + H4MPT  (cytosol)

40. Formyl-H4MPT AICAR Formyltransferase
   AICAR + 5-Formyl-H4MPT -> H4MPT + FAICAR  (cytosol)

41. Hydroxypyruvaldehyde phosphate reductase
   NADH + Hydroxypyruvaldehyde_phosphate <-> NAD + Glyceraldehyde3-phosphate  (cytosol)